Cysteine Metabolism in an organism or community that the file does not name
Subsystem of 1252 (emmaatlls/git_repository_emma), a genome-scale metabolic model of an organism or community that the file does not name. It holds 18 reactions and 32 genes.
The model file names no subsystems; reactions are grouped by the subsystem or pathway that their identifiers have in BiGG, VMH, KEGG or MetaCyc, so a group may be only a fragment of its pathway.

1. 3-sulfino-alanine transaminase (irreversible) (3SALATAi), EC 2.6.1.1
   3-Sulfino-L-alanine + 2-Oxoglutarate + H+ <=> 3-Sulfinopyruvate + L-Glutamate  (cytosol)
   MetaNetX MNXR94980

2. Alanyl aminopeptidase (cys-gly) (AMPTASECG), EC 3.4.11.1, 3.4.11.2, 3.4.11.23, 3.4.13.-, 3.4.13.18
   Cys Gly + H2O => L-Cysteine + Glycine  (cytosol)
   Genes: JKJOLH_00387 or JKJOLH_01870 or JKJOLH_01919 or JKJOLH_02144 or JKJOLH_02369 or JKJOLH_02428 or (JKJOLH_00928 and JKJOLH_02314 and JKJOLH_02428 and JKJOLH_02469)
   Rhea 28783, 28784; KEGG R00899; MetaNetX MNXR95828

3. Cysteine Desulfhydrase (CYSDS), EC 4.4.1.1, 4.4.1.28, 4.4.1.8
   L-Cysteine + H2O => Hydrogen sulfide + Ammonium + Pyruvate  (cytosol)
   Genes: JKJOLH_00924 or JKJOLH_02258
   Rhea 24931, 24932; KEGG R00782; MetaNetX MNXR96994

4. Cysteine synthase (CYSS), EC 2.5.1.47, 2.5.1.65
   O-Acetyl-L-serine + Hydrogen sulfide => Acetate + L-Cysteine + H+  (cytosol)
   Genes: JKJOLH_00881 or JKJOLH_01721 or JKJOLH_02060
   Rhea 14829, 14830; KEGG R00897; MetaNetX MNXR97007

5. Cysteine desulfurase (CYSDSF)
   L-Cysteine <=> L-Alanine + Sulfur  (cytosol)
   Genes: JKJOLH_01919
   MetaNetX MNXR138195

6. Cysteine transaminase (CYSTA), EC 2.6.1.1, 2.6.1.3
   2-Oxoglutarate + L-Cysteine => L-Glutamate + Mercaptopyruvate  (cytosol)
   Genes: JKJOLH_03592
   Rhea 17441, 17442; KEGG R00895, R00896; MetaNetX MNXR96990

7. Cysteine synthase (CYSS_2), EC 2.5.1.47, 2.5.1.65
   O-Acetyl-L-serine + Hydrogen sulfide => Acetate + L-Cysteine + H+  (cytosol)
   Genes: JKJOLH_02060
   Rhea 14829, 14830; KEGG R00897; MetaNetX MNXR97007

8. ASPA2
   3-Sulfino-L-alanine + 2-Oxoglutarate + H+ => 3-Sulfinopyruvate + L-Glutamate  (cytosol)
   Genes: JKJOLH_03592

9. Sulfate adenyltransferase (SADT2), EC 2.7.7.4
   ATP + GTP + H2O + Sulfate => Adenosine 5'-phosphosulfate + GDP + Phosphate + Diphosphate  (cytosol)
   Genes: JKJOLH_03360
   MetaNetX MNXR104241

10. Adenylyl-sulfate kinase (ADSK), EC 2.7.1.25
   Adenosine 5'-phosphosulfate + ATP => ADP + H+ + 3'-Phosphoadenylyl sulfate  (cytosol)
   Genes: JKJOLH_03359 or (JKJOLH_03359 and JKJOLH_03360)
   Rhea 24152, 24153; KEGG R00509; MetaNetX MNXR95159

11. Phosphoadenylyl-sulfate reductase (thioredoxin) (PAPSR), EC 1.8.4.8
   3'-Phosphoadenylyl sulfate + Reduced thioredoxin => 2 H+ + Adenosine 3',5'-bisphosphate + Sulfite + Oxidized thioredoxin  (cytosol)
   Genes: JKJOLH_01125 or JKJOLH_01517 or JKJOLH_01833 or (JKJOLH_00265 and JKJOLH_01517) or (JKJOLH_01125 and JKJOLH_01517) or (JKJOLH_01517 and JKJOLH_01833) or (JKJOLH_01517 and JKJOLH_03619)
   KEGG R02021; MetaNetX MNXR102376

12. 3',5'-bisphosphate nucleotidase (BPNT), EC 3.1.3.7, 3.1.3.97
   H2O + Adenosine 3',5'-bisphosphate => AMP + Phosphate  (cytosol)
   Genes: JKJOLH_01503 or JKJOLH_03361
   Rhea 10040, 10041; KEGG R00188; MetaNetX MNXR96321

13. Sulfite reductase (NADPH2) (SULR), EC 1.8.1.2
   5 H+ + 3 Nicotinamide adenine dinucleotide phosphate - reduced + Sulfite => 3 H2O + Hydrogen sulfide + 3 Nicotinamide adenine dinucleotide phosphate  (cytosol)
   Genes: JKJOLH_00664 or JKJOLH_01520
   Rhea 13801, 13802; KEGG R00858; MetaNetX MNXR104650

14. Phosphoadenylyl-sulfate reductase (glutaredoxin) (PAPSR2), EC 1.8.4.8
   Glutaredoxin (reduced) + 3'-Phosphoadenylyl sulfate => Glutaredoxin (oxidized) + 2 H+ + Adenosine 3',5'-bisphosphate + Sulfite  (cytosol)
   Genes: JKJOLH_00708 or JKJOLH_01517 or JKJOLH_02209 or JKJOLH_02501 or (JKJOLH_01517 and JKJOLH_02209) or (JKJOLH_01517 and JKJOLH_02501)
   MetaNetX MNXR102377

15. Serine O-acetyltransferase (SERAT), EC 2.3.1.30
   Acetyl-CoA + L-Serine <=> O-Acetyl-L-serine + Coenzyme A  (cytosol)
   Genes: JKJOLH_00357 or JKJOLH_02783 or JKJOLH_02984
   Rhea 24560, 24561; KEGG R00586; MetaNetX MNXR104275

16. Cysteine synthase  Thiosulfate (AHSERL4), EC 2.5.1.47, 2.5.1.49, 4.2.99.8
   O-Acetyl-L-serine + Reduced thioredoxin + Thiosulfate => Acetate + L-Cysteine + H+ + Sulfite + Oxidized thioredoxin  (cytosol)
   Genes: JKJOLH_02060
   KEGG R04859; MetaNetX MNXR95636

17. O-acetyl-L-serine sulfhydrylase (SLCYSS), EC 2.5.1.47
   O-Acetyl-L-serine + Thiosulfate => Acetate + S-Sulfo-L-cysteine  (cytosol)
   Genes: JKJOLH_02060
   Rhea 30891, 30892; KEGG R03132; MetaNetX MNXR95415

18. S-sulfo-L-cysteine sulfite lyase (SCYSSL)
   2 Reduced glutathione + S-Sulfo-L-cysteine => L-Cysteine + Oxidized glutathione + H+ + Sulfite  (cytosol)
   MetaNetX MNXR104299